One subsystem of BL7 (wtscott31/megasphaera-mjr8396c-gem), a genome-scale metabolic model of an organism or community that the file does not name: 13 reactions and 6 genes.

reaction | equation | compartment | EC | gene rule | PMID
L-cysteinylglycine dipeptidase | H2O + Cys-Gly => Glycine + L-Cysteine | cytosol | 3.4.11.1 | APHX01000022_1_58 or APHX01000037_1_8 | -
Nalpha-(beta-alanyl)-L-histidine hydrolase | H2O + Carnosine <=> beta-Alanine + L-Histidine | cytosol | 3.4.13.18 | APHX01000037_1_8 | -
alpha-Aminobutyryl histidine hydrolase | H2O + Homocarnosine <=> L-Histidine + GABA | cytosol | 3.4.13.18 | APHX01000037_1_8 | -
L-alanyl-gamma-glutamate epimerase | L-alanine-D-glutamate <=> L-alanine-L-glutamate | cytosol | 5.1.1.20 | APHX01000051_1_11 or APHX01000051_1_21 or APHX01000056_1_6 or APHX01000062_1_2 | -
L-alanyl-gamma-L-glutamate peptidase | H2O + L-alanine-L-glutamate <=> L-Glutamate + L-Alanine | cytosol | 3.4.13.18 | APHX01000037_1_8 | -
aminopeptidase | H2O + ala-L-asp-L => L-Alanine + L-Aspartate | cytosol | 3.4.13.18 | APHX01000037_1_8 | -
aminopeptidase | H2O + Gly-Met => L-Methionine + Glycine | cytosol | 3.4.13.18 | APHX01000037_1_8 | -
aminopeptidase | H2O + gly-asp-L => L-Aspartate + Glycine | cytosol | 3.4.13.18 | APHX01000037_1_8 | -
aminopeptidase | H2O + Ala-Gln => L-Glutamine + L-Alanine | cytosol | 3.4.13.18 | APHX01000037_1_8 | -
aminopeptidase | H2O + L-alanylglycine => L-Alanine + Glycine | cytosol | 3.4.13.18 | APHX01000037_1_8 | -
aminopeptidase | H2O + Ala-His => L-Alanine + L-Histidine | cytosol | 3.4.13.18 | APHX01000037_1_8 | -
aminopeptidase | H2O + Ala-Leu => L-Alanine + L-Leucine | cytosol | 3.4.13.18 | APHX01000037_1_8 | -
aminopeptidase | H2O + Gly-Gln => L-Glutamine + Glycine | cytosol | 3.4.13.18 | APHX01000037_1_8 | -

Subsystem: muropeptide degradation